KBase model GCF_000802245.2: Lysine degradation
Organism: Streptomyces pluripotens
4 reactions and 9 genes.
The model file names no subsystems; reactions are grouped by the subsystem or pathway that their identifiers have in BiGG, VMH, KEGG or MetaCyc, so a group may be only a fragment of its pathway.

1. 6-Amino-2-oxohexanoate cyclation (rxn02916_c0)
   2-Oxo-6-aminocaproate -> H2O + H+ + delta1-Piperideine-2-carboxylate  (cytosol)
   KEGG R04175

2. Butanoyl-CoA:(acceptor) 2,3-oxidoreductase (rxn00868_c0), EC 1.3.1.44, 1.3.8.1
   NADH + H+ + Crotonyl-CoA -> NAD + Butyryl-CoA  (cytosol)
   Genes: LK06_RS11985 and LK06_RS03880 and LK06_RS10705 and LK06_RS07025 and LK06_RS05340 and LK06_RS26225 and LK06_RS18665
   KEGG R01171

3. L-Lysine:oxygen 2-oxidoreductase (decarboxylating) (rxn00312_c0), EC 1.13.12.2
   O2 + L-Lysine -> H2O + CO2 + 5-Aminopentanamide  (cytosol)
   Genes: LK06_RS03980
   KEGG R00449

4. 5-Aminopentanamide amidohydrolase (rxn01630_c0), EC 3.5.1.30
   H2O + 5-Aminopentanamide -> NH3 + 5-Aminopentanoate  (cytosol)
   Genes: LK06_RS03985
   KEGG R02273